One subsystem of Anaerostipes caccae DSM 14662 (cgj-tang/MAMBO_MCMC_run), a genome-scale metabolic model of Anaerostipes caccae L1-92: 3 reactions and 5 genes.
The model file names no subsystems; reactions are grouped by the subsystem or pathway that their identifiers have in BiGG, VMH, KEGG or MetaCyc, so a group may be only a fragment of its pathway.

1. 2 dehydropantoate 2 reductase, EC 1.1.1.169
   2-Dehydropantoate + proton + Nicotinamide adenine dinucleotide phosphate - reduced ⇌ Nicotinamide adenine dinucleotide phosphate + (R)-Pantoate  (cytosol)
   Genes: 0000000.0.peg.1417 [g1] or 0000000.0.peg.1730 [g294] or 0000000.0.peg.2063 [g295]

2. Phosphopantetheine adenylyltransferase (EC 2.7.7.3)
   ATP + proton + Pantetheine 4'-phosphate → Dephospho-CoA + Diphosphate  (cytosol)
   Genes: 0000000.0.peg.432 [g758]

3. (R)-4-Phosphopantothenate:L-cysteine ligase EC:6.3.2.5
   D-4'-Phosphopantothenate + CTP + L-cysteine → N-((R)-4-Phosphopantothenoyl)-L-cysteine + CMP + proton + Diphosphate  (cytosol)
   Genes: 0000000.0.peg.2888 [g736]

Subsystem: COA SYNTHESIS